Nitrogen cycle - Chlorobaculum limnaeum
KEGG pathway clz01310
Organism: Chlorobaculum limnaeum (Prokaryotes > Bacteria > Chlorobiota > Chlorobaculum)
Genes are placed on KEGG's reference pathway by orthology. The organism may not use every step.
Class: Pathway map

[Reactions]
Nitrogen => Ammonia. 16 ATP + Nitrogen + 8 Reduced ferredoxin + 8 H+ + 16 H2O <=> 16 Orthophosphate + 16 ADP + 8 Oxidized ferredoxin + 2 Ammonia + Hydrogen (R05185, EC 1.18.6.1). Catalysed by nitrogenase molybdenum-iron protein alpha chain: BIU88_03085; nitrogenase iron protein NifH: BIU88_03100; nitrogenase molybdenum-iron protein beta chain: BIU88_03080.

[Modules complete in this genome]
Nitrogen fixation, nitrogen => ammonia (M00175)
